Porphyrin and chlorophyll metabolism in Staphylococcus haemolyticus
Subsystem of 1283.78 (emmamglass/ProbioticsAndWomensHealth), a genome-scale metabolic model of Staphylococcus haemolyticus. It holds 23 reactions and 29 genes.
The model file names no subsystems; reactions are grouped by the subsystem or pathway that their identifiers have in BiGG, VMH, KEGG or MetaCyc, so a group may be only a fragment of its pathway.
Gene identifiers with a prefix, such as pth:PTH_0951, appear to be sequence matches in KEGG and can belong to other species.

1. S-Adenosyl-L-Methionine:Cobalt-Precorrin-5B (C1)-Methyltransferase (rxn07587_c), EC 2.1.1.195
   Cobalt-precorrin 5B + S-Adenosyl-L-methionine <-> Cobalt-precorrin 6 + S-Adenosyl-homocysteine + H+  (cytosol)
   Genes: pth:PTH_0951 or fpr:FP2_02770 or fpra:CG447_11805

2. Uroporphyrinogen Methyltransferase (rxn35413_c), EC 2.1.1.107
   UroporphyrinogenIII + 2 S-Adenosyl-L-methionine <-> Precorrin 2 + 2 S-Adenosyl-homocysteine + H+  (cytosol)
   Genes: sha:SH0653 or sha:SH0416

3. S-Adenosyl-L-methionine:precorrin-4 C20-methyltransferase (rxn02775_c), EC 2.1.1.130
   S-Adenosyl-L-methionine + Precorrin 2 <-> Precorrin 3A + S-Adenosyl-homocysteine + H+  (cytosol)
   Genes: hpk:Hprae_1530

4. S-adenosyl-L-methionine:cobalt-factor-II C20-methyltransferase (rxn14270_c), EC 2.1.1.151
   Cobalt-precorrin 2 + S-Adenosyl-L-methionine <-> Cobalt-factor III + S-Adenosyl-homocysteine + H+  (cytosol)
   Genes: hpk:Hprae_1530

5. S-Adenosyl-L-methionine:uroporphyrin-III C-methyltransferase (rxn02774_c), EC 1.3.1.76
   NAD + Precorrin 2 <-> NADH + 2 H+ + Sirohydrochlorin  (cytosol)
   Genes: sha:SH0417

6. Sirohydrochlorin Ferrochelatase (rxn28987_c), EC 4.99.1.4
   Sirohydrochlorin + Fe2+ <-> Siroheme + 2 H+  (cytosol)
   Genes: shh:ShL2_00550 or sha:SH0417

7. Anaerobic Cobalt Chelatase (rxn37661_c), EC 4.99.1.3
   Co2+ + Sirohydrochlorin <-> 2 H+ + Cobalt-precorrin 2  (cytosol)
   Genes: kal:KALB_1452

8. alpha-ribazole 5-phosphate phosphatase (rxn03150_c), EC 3.1.3.73
   alpha-Ribazole 5'-phosphate + H2O -> alpha-Ribazole + Phosphate  (cytosol)
   Genes: thep:DYI95_010310 or mye:AB431_19055

9. (S)-4-Amino-5-oxopentanoate 4,5-aminomutase (rxn38136_c), EC 5.4.3.8
   L-Glutamate1-semialdehyde <-> 5-Aminolevulinate  (cytosol)
   Genes: sha:SH1260 or shh:ShL2_00983

10. 5-Aminolevulinate hydro-lyase(adding 5-aminolevulinate and (rxn28081_c), EC 4.2.1.24
   2 5-Aminolevulinate -> Porphobilinogen + 2 H2O + H+  (cytosol)
   Genes: sha:SH1259

11. (4-[2-carboxyethyl]-3-[carboxymethyl]pyrrol-2-yl)methyltransferase (hydrolysing) (rxn30743_c), EC 2.5.1.61, 4.3.1.8
   H2O + 4 Porphobilinogen -> 4 NH3 + Hydroxymethylbilane  (cytosol)
   Genes: sha:SH1257

12. Hydroxymethylbilane hydro-lyase(cyclizing) (rxn31104_c), EC 4.2.1.75
   Hydroxymethylbilane <-> H2O + UroporphyrinogenIII  (cytosol)
   Genes: sha:SH1258

13. Uroporphyrinogen Iii Decarboxylase (rxn27432_c), EC 4.1.1.37
   4 H+ + UroporphyrinogenIII -> CoproporphyrinogenIII + 4 CO2  (cytosol)
   Genes: sha:SH1128

14. Coproporphyrinogen-Iii:S-Adenosyl-L-Methionine Oxidoreductase(Decarboxylating) (rxn32318_c), EC 1.3.98.3, 1.3.99.22
   2 S-Adenosyl-L-methionine + CoproporphyrinogenIII <-> 2 5'-Deoxyadenosine + 2 CO2 + 2 L-Methionine + ProtoporphyrinogenIX  (cytosol)
   Genes: cbv:U729_50 or sted:SPTER_21780 or bgy:BGLY_3010

15. Protoporphyrinogen Oxidase (Ppox) (rxn31241_c), EC 1.3.3.4
   2 ProtoporphyrinogenIX + 3 O2 <-> 6 H2O + 2 Protoporphyrin  (cytosol)
   Genes: shh:ShL2_01015

16. FCLT (rxn30378_c), EC 4.99.1.1
   Protoporphyrin + Fe2+ <-> Heme + 2 H+  (cytosol)
   Genes: sha:SH1129 or soo:FBF35_02515

17. Heme O Biosynthesis (rxn38143_c), EC 2.5.1.-
   H2O + Heme + Farnesyldiphosphate <-> hemeO + PPi + H+  (cytosol)
   Genes: sha:SH1836

18. adenosylcobyric acid synthase (glutamine-hydrolysing) (rxn03540_c), EC 6.3.5.10
   Adenosyl cobyrinate diamide + 4 H2O + 4 ATP + 4 L-Glutamine <-> Adenosylcobyric acid + 4 ADP + 4 Phosphate + 4 L-Glutamate + 4 H+  (cytosol)
   Genes: lmx:LMOSLCC2372_1204

19. Hydrogenobyrinic-Acid-A,C-Diamide:Cobalt Cobalt-Ligase (Adp-Forming) (rxn10476_c), EC 6.6.1.2
   Co2+ + Hydrogenobyrinate diamide + H2O + ATP <-> Cob(II)yrinate diamide + ADP + Phosphate + 5 H+  (cytosol)
   Genes: meta:Y590_25770 or mmx:MmarC6_0756

20. RXN-10642 (rxn35415_c), EC 4.1.1.37
   UroporphyrinogenI + 4 H+ -> CoproporphyrinogenI + 4 CO2  (cytosol)
   Genes: sha:SH1128

21. Ferroxidase, Iron Ii:Oxygen Oxidoreductase (rxn31826_c), EC 1.16.3.1
   O2 + 4 H+ + 4 Fe2+ <-> 4 fe3 + 2 H2O  (cytosol)
   Genes: saci:Sinac_7157

22. precorrin-8X methylmutase (rxn04052_c), EC 5.4.1.2, 5.4.99.60
   Cobalt-precorrin 8 <-> Cobyrinate + H+  (cytosol)
   Genes: chon:NIES4102_42590

23. Precorrin 8X 11,12-methylmutase (rxn03512_c), EC 5.4.1.2, 5.4.99.61
   Precorrin 8 + 3 H+ <-> Hydrogenobyrinate  (cytosol)
   Genes: chon:NIES4102_42590